Benzoate degradation in Lactobacillus amylovorus (strain GRL 1112)
Subsystem of Path2Models BMID000000141700, a genome-scale metabolic model of Lactobacillus amylovorus (strain GRL 1112). It holds 7 reactions and 9 genes.
The model assigns no subsystems; reactions are grouped by the KEGG pathway of their KEGG reaction, so a group may be only a fragment of its pathway. Arrows are two-way because the pipeline did not curate directions.

- CoA + acetoacetyl-CoA(4-) ⇌ 2 acetyl-CoA(4-) in the intracellular. Acetyl-CoA:acetyl-CoA C-acetyltransferase (EC 2.3.1.16, 2.3.1.9), encoded by LA2_03240.
- H(+) + NADH(2-) + acetyl-CoA(4-) ⇌ CoA + acetaldehyde + NAD(+) in the intracellular. acetaldehyde:NAD+ oxidoreductase (CoA-acetylating) (EC 1.2.1.10), encoded by LA2_02445 or MetaCyc_GI0Z_517_MONOMER.
- H(+) + 3-carboxy-cis,cis-muconate(3-) ⇌ 2-(carboxylatomethyl)-5-oxo-2,5-dihydro-2-furoate(2-) in the intracellular. 2-Carboxy-2,5-dihydro-5-oxofuran-2-acetate lyase (decyclizing) (EC 5.5.1.2), encoded by LA2_09190 or MetaCyc_GI0Z_1812_MONOMER.
- H(+) + 2-(carboxylatomethyl)-5-oxo-2,5-dihydro-2-furoate(2-) ⇌ CO(2) + 5-oxo-4,5-dihydro-2-furylacetate in the intracellular. 4-Carboxymuconolactone carboxy-lyase (EC 4.1.1.44), encoded by LA2_02480 or MetaCyc_GI0Z_524_MONOMER.
- H2O + 5-oxo-4,5-dihydro-2-furylacetate ⇌ H(+) + 3-oxoadipate in the intracellular. 4-carboxymethylbut-3-en-4-olide enol-lactonohydrolase (EC 3.1.1.24), encoded by MetaCyc_GI0Z_977_MONOMER.
- 2 H(+) + 3-carboxy-cis,cis-muconate(3-) ⇌ 3,4-dihydroxybenzoate + dioxygen in the intracellular. Protocatechuate:oxygen 3,4-oxidoreductase (decyclizing) (EC 1.13.11.3), no gene assigned.
- (3E)-2-oxohex-3-enedioate ⇌ (3E)-2-oxohex-3-enedioate in the intracellular. R03966 (EC 5.3.2.-, 5.3.2.6), encoded by LA2_07535.

Genes: LA2_03240, LA2_09190, MetaCyc_GI0Z_1812_MONOMER, LA2_02480, MetaCyc_GI0Z_524_MONOMER, LA2_07535, LA2_02445, MetaCyc_GI0Z_517_MONOMER, MetaCyc_GI0Z_977_MONOMER